Sulfur metabolism in Pantoea agglomerans
Subsystem of KBase model GCF_001709315.1, a genome-scale metabolic model of Pantoea agglomerans. It holds 5 reactions and 7 genes.
The model file names no subsystems; reactions are grouped by the subsystem or pathway that their identifiers have in BiGG, VMH, KEGG or MetaCyc, so a group may be only a fragment of its pathway.

reaction | equation | compartment | EC | gene rule | PMID
AMP,sulfite:thioredoxin-disulfide oxidoreductase(adenosine-5'-phosphosulfate-forming) | APS + trdrd => AMP + H+ + Sulfite + trdox | cytosol | 1.8.4.10 | BEE12_RS02830 | -
thiosulfate:cyanide sulfurtranserase | HCN + H2S2O3 <=> H+ + Sulfite + Thiocyanate | cytosol | 2.8.1.1 | BEE12_RS05300 | -
hydrogen-sulfide:NADP+ oxidoreductase | 3 H2O + 3 NADP + H2S <=> 3 NADPH + 3 H+ + Sulfite | cytosol | 1.8.1.2, 1.8.2.2 | BEE12_RS02835 and BEE12_RS09040 and BEE12_RS02840 | -
adenosine 3',5'-bisphosphate,sulfite:oxidized-thioredoxin oxidoreductase (3'-phosphoadenosine-5'-phosphosulfate -forming) | 3-phosphoadenylylsulfate + trdrd => Adenosine 3-5-bisphosphate + H+ + Sulfite + trdox | cytosol | 1.8.4.8 | BEE12_RS02830 | -
FMNH2-dependent monooxygenase (methanesulfonate) | O2 + FMNH2 + methanesulfonate => H2O + FMN + Formaldehyde + H+ + Sulfite | cytosol | 1.14.14.34 | BEE12_RS22950 and BEE12_RS13580 | -